Model Exported from COBRA Toolbox (emilpaulitz/PCM): MetaCyc:jasmonic acid biosynthesis
Organism: an organism or community that the file does not name
3 reactions and 7 genes.

1. 13-lipoperoxidase, EC 1.13.11.12
   O2, oxygen [chloroplast] + [FA0101] FA 18:3(9Z,12Z,15Z) [chloroplastMembrane] => [FA0200] FA 18:3;O2 [(9Z,11E,15Z)-(13S)-Hydroperoxyoctadeca-9,11,15-trienoate] [chloroplastMembrane]
   Genes: ATCol_0_1G58900 or ATCol_0_1G63520 or ATCol_0_3G40090

2. Allene oxide synthase, EC 4.2.1.92
   [FA0200] FA 18:3;O2 [(9Z,11E,15Z)-(13S)-Hydroperoxyoctadeca-9,11,15-trienoate] [chloroplastMembrane] => H2O, water [chloroplast] + [FA0200] FA 18:4;O [(9Z)-(13S)-12,13-Epoxyoctadeca-9,11,15-trienoate] [chloroplastMembrane]
   Genes: ATCol_0_5G40750

3. Allene oxide cyclase, EC 5.3.99.6
   [FA0200] FA 18:4;O [(9Z)-(13S)-12,13-Epoxyoctadeca-9,11,15-trienoate] => [FA0201] FA 18:4;O [(15Z)-12-Oxophyto-10,15-dienoate]  (chloroplastMembrane)
   Genes: ATCol_0_3G33750 or ATCol_0_3G33760 or ATCol_0_3G33770